One subsystem of SRR9220335.asm1 (Gibbons-Lab/2021_microbiome_course_data), a genome-scale metabolic model of an organism or community that the file does not name: 14 reactions and 23 genes.
The model file names no subsystems; reactions are grouped by the subsystem or pathway that their identifiers have in BiGG, VMH, KEGG or MetaCyc, so a group may be only a fragment of its pathway.

1. Alcohol dehydrogenase (butanol) NADP depnedent, EC 1.1.1.-, 1.1.1.1, 1.1.1.188, 1.1.1.2, 1.1.1.21
   Butanol + NADP+ → Butanal + H+ + NADPH  (cytosol)
   Genes: k141_209_1

2. Butanol synthase, EC 1.1.1.-
   Butanal + H+ + NADH ⇌ 1-Butanol + NAD+  (cytosol)
   Genes: k141_116_66 or k141_122_11 or k141_204_1 or k141_208_10 or k141_209_1 or k141_262_25 or k141_292_33 or k141_61_137

3. Butanol synthase (NADPH), EC 1.1.1.-, 1.1.1.1, 1.1.1.188, 1.1.1.2, 1.1.1.21
   Butanal + H+ + NADPH → 1-Butanol + NADP+  (cytosol)
   Genes: k141_104_60 or k141_209_1

4. 3-HYDROXYBUTYRATE-DEHYDROGENASE-RXN, EC 1.1.1.30
   (R)-3-Hydroxybutanoate + NAD+ ⇌ Acetoacetate + H+ + NADH  (cytosol)
   Genes: k141_109_79

5. BNOCA
   Butanoyl-CoA + H+ + NADPH → Butanal + CoA + NADP+  (cytosol)
   Genes: k141_209_1

6. Butyryl-coA reductase (NADH), EC 1.2.1.10, 1.2.1.57, 1.2.1.87
   Butanoyl-CoA + H+ + NADH → Butanal + CoA + NAD+  (cytosol)
   Genes: k141_209_1

7. R R  butanediol dehydrogenase, EC 1.1.1.4
   R R 2 3 Butanediol + NAD+ ⇌ R Acetoin + H+ + NADH  (cytosol)
   Genes: k141_104_87 or k141_169_188 or k141_204_41 or k141_61_135

8. Acetoin dehydrogenase, EC 1.1.1.303
   R Acetoin + NAD+ → Diacetyl + H+ + NADH  (cytosol)
   Genes: k141_109_79 or k141_204_1

9. ACTD_1
   Diacetyl + NADH + H+ → R Acetoin + NAD+  (cytosol)
   Genes: k141_254_68

10. Acetoin dehydrogenase
   R Acetoin + NADP+ → Diacetyl + H+ + NADPH  (cytosol)
   Genes: k141_109_79 or k141_204_1

11. SAOR
   Diacetyl + NADH + H+ → S-acetoin + NAD+  (cytosol)
   Genes: k141_254_68

12. AAAN
   Acetaldehyde + Acetyl-CoA + H+ + NADH ⇌ S-acetoin + CoA + NAD+  (cytosol)
   Genes: k141_122_100

13. HCO3 equilibration reaction, EC 4.2.1.1
   CO2 + H2O ⇌ H+ + Bicarbonate  (cytosol)
   Genes: k141_164_23 or k141_257_36 or k141_99_241 (can also be spontaneous)

14. HMGL_2
   Hydroxymethylglutaryl CoA → Acetoacetate + Acetyl-CoA  (cytosol)
   Genes: k141_112_5 or k141_78_45 or k141_79_17 or k141_99_152

Subsystem: Butanoate metabolism